Pathway: Arginine biosynthesis - Dysgonomonas sp. HDW5B
KEGG pathway dyh00220
Organism: Dysgonomonas sp. HDW5B (Prokaryotes > Bacteria > Bacteroidota > Dysgonomonas)
Projected from a reference pathway through KEGG orthologs, so not all of it need apply to this organism.
Only part of this genome's gene assignments is listed here.
Class: Metabolism > Amino acid metabolism

[Arginine biosynthesis, glutamate => acetylcitrulline => arginine (module M00845, partly present)]
1) L-Glutamate => N-Acetyl-L-glutamate. Reaction R00259.
2) N-Acetyl-L-glutamate => N-Acetyl-L-glutamate 5-phosphate. ATP + N-Acetyl-L-glutamate <=> ADP + N-Acetyl-L-glutamate 5-phosphate (R02649, EC 2.7.2.8). Catalysed by acetylglutamate kinase: argB (G7051_07015).
3) N-Acetyl-L-glutamate 5-phosphate => N-Acetyl-L-glutamate 5-semialdehyde. N-Acetyl-L-glutamate 5-semialdehyde + Orthophosphate + NADP+ <=> N-Acetyl-L-glutamate 5-phosphate + NADPH + H+ (R03443, EC 1.2.1.38). Catalysed by N-acetyl-gamma-glutamyl-phosphate reductase: G7051_16185.
4) N-Acetyl-L-glutamate 5-semialdehyde => N-Acetylornithine. N-Acetylornithine + 2-Oxoglutarate <=> N-Acetyl-L-glutamate 5-semialdehyde + L-Glutamate (R02283, EC 2.6.1.11). Catalysed by acetylornithine/N-succinyldiaminopimelate aminotransferase: G7051_16195.
5) N-Acetylornithine + Carbamoyl phosphate => N-Acetyl-L-citrulline. Reaction R07245.
6) N-Acetyl-L-citrulline => L-Citrulline. N-Acetyl-L-citrulline + H2O <=> Acetate + L-Citrulline (R09107, EC 3.5.1.16). Catalysed by acetylornithine deacetylase: G7051_05705.
7) L-Citrulline + L-Aspartate => N-(L-Arginino)succinate. ATP + L-Citrulline + L-Aspartate <=> AMP + Diphosphate + N-(L-Arginino)succinate (R01954, EC 6.3.4.5). Catalysed by argininosuccinate synthase: argG (G7051_16175).
8) N-(L-Arginino)succinate => L-Arginine + Fumarate. N-(L-Arginino)succinate <=> Fumarate + L-Arginine (R01086, EC 4.3.2.1). Catalysed by argininosuccinate lyase: argH (G7051_18105).

[Ornithine-ammonia cycle (module M00978, partly present)]
1) Ammonia => L-Glutamine. ATP + L-Glutamate + Ammonia <=> ADP + Orthophosphate + L-Glutamine (R00253, EC 6.3.1.2). Catalysed by glutamine synthetase: G7051_16110.
2) L-Glutamine => Carbamoyl phosphate. 2 ATP + L-Glutamine + HCO3- + H2O <=> 2 ADP + Orthophosphate + L-Glutamate + Carbamoyl phosphate (R00575, EC 6.3.5.5). Catalysed by carbamoyl-phosphate synthase large subunit: G7051_08245.
3) Carbamoyl phosphate => L-Citrulline. Reaction R01398.
4) L-Citrulline => N-(L-Arginino)succinate. Reaction R01954 (argG), as in step 7 of module M00845.
5) N-(L-Arginino)succinate => L-Arginine. Reaction R01086 (argH), as in step 8 of module M00845.
6) L-Arginine => CO2 + Ammonia. Reaction R13308.

[Further reactions]
  N-Acetylornithine => L-Ornithine. N-Acetylornithine + H2O <=> Acetate + L-Ornithine (R00669, EC 3.5.1.16). Catalysed by acetylornithine deacetylase: G7051_05705.
  L-Glutamate <=> Ammonia. L-Glutamate + NADP+ + H2O <=> 2-Oxoglutarate + Ammonia + NADPH + H+ (R00248, EC 1.4.1.4). Catalysed by glutamate dehydrogenase (NADP+): G7051_03500, gdhA (G7051_14145).
  L-Glutamine => Ammonia. L-Glutamine + H2O <=> L-Glutamate + Ammonia (R00256, EC 3.5.1.2, 6.3.5.5). Catalysed by glutaminase: glsA (G7051_10780); carbamoyl-phosphate synthase large subunit: G7051_08245.
  Urea => Ammonia + HCO3-. Urea + 2 H2O <=> HCO3- + 2 Ammonia (R13420, EC 3.5.1.5). Catalysed by urease subunit alpha: ureC (G7051_00850); urease subunit beta: ureB (G7051_00845); urease subunit gamma: ureA (G7051_00840).
  2-Oxoglutarate => L-Glutamate. L-Aspartate + 2-Oxoglutarate <=> Oxaloacetate + L-Glutamate (R00355, EC 2.6.1.1). Catalysed by aspartate aminotransferase: G7051_15050, G7051_16820.
